AGORA2 Enterococcus faecium E1552: genome-scale metabolic model of Enterococcus faecium E1552 (version 2.01)
AGORA2 reconstructs the metabolism of human-associated microbes: drafts from KBase/ModelSEED refined with the DEMETER pipeline (Heinken et al. 2023, PMID 36658342).

The model has 1066 reactions, 939 metabolites and 718 genes. Metabolites by compartment: cytosol 789, extracellular space 150.

Subsystems (reactions, genes):
- Exchange/demand reaction: 163, 113
- Transport, extracellular: 155, 175
- Glycerophospholipid metabolism: 112, 20
- Fatty acid synthesis: 101, 6
- Cell wall biosynthesis: 57, 25
- Nucleotide interconversion: 57, 33
- Glycolysis/gluconeogenesis: 29, 37
- Pentose phosphate pathway: 24, 22
- Pyrimidine synthesis: 22, 16
- Ubiquinone and other terpenoid-quinone biosynthesis: 19, 2
- Pyruvate metabolism: 18, 19
- Peptide metabolism: 18, 3
- Aminosugar metabolism: 12, 12
- Methionine and cysteine metabolism: 12, 17
- Terpenoid backbone biosynthesis: 12, 5
- Arginine and proline metabolism: 11, 11
- Purine synthesis: 11, 12
- Phenylalanine metabolism: 11, 13
- Folate metabolism: 11, 12
- Starch and sucrose metabolism: 10, 10
- NAD metabolism: 10, 8
- Pentose and glucuronate interconversions: 9, 8
- CoA synthesis: 9, 9
- Fructose and mannose metabolism: 9, 9
- Plant polysaccharide degradation: 8, 4
- Glycine, serine, alanine, and threonine metabolism: 8, 8
- Lysine metabolism: 7, 6
- Purine catabolism: 7, 6
- Valine, leucine, and isoleucine metabolism: 7, 4
- Pyrimidine catabolism: 7, 6
- Citric acid cycle: 7, 6
- Galactose metabolism: 7, 10
- Vitamin B12 metabolism: 6, 0
- Alanine and aspartate metabolism: 6, 8
- Glutamate metabolism: 6, 6
- Reactions with no subsystem: 6, 6
- Tyrosine metabolism: 5, 8
- Glutathione metabolism: 5, 6
- Squalene and cholesterol synthesis: 5, 5
- Thiamine metabolism: 5, 6
- Propanoate metabolism: 4, 4
- Nucleotide salvage pathway: 4, 4
- Drug metabolism: 4, 2
- Cholesterol metabolism: 4, 4
- Vitamin B6 metabolism: 4, 5
- Vitamin B2 metabolism: 4, 7
- Bile acid metabolism: 4, 2
- Inositol phosphate metabolism: 3, 1
- Benzoate degradation: 2, 2
- Butanoate metabolism: 2, 1
- Fatty acid oxidation: 2, 4
- Nucleotide sugar metabolism: 2, 3
- Urea cycle: 2, 1
- Others: 2, 5
- ROS detoxification: 2, 2
- Glyoxylate and dicarboxylate metabolism: 2, 1
- Phosphonate and phosphinate metabolism: 1, 1
- Biotin metabolism: 1, 3
- Heme synthesis: 1, 1
- Heparan sulfate degradation: 1, 2
- tRNA Charging: 1, 1
- Miscellaneous: 1, 0
- Histidine metabolism: 1, 1
- Selenoamino acid metabolism: 1, 1
- Biosynthesis of siderophore group nonribosomal peptides: 1, 2
- Aminophosphonate metabolism: 1, 1
- Oxidative phosphorylation: 1, 1
- Lipoate metabolism: 1, 1
- Lipopolysaccharide biosynthesis: 1, 1
- Sulfur metabolism: 1, 2
- Unassigned: 1, 3